Cardiolipin Biosynthesis CL(i-13:0/i-19:0/i-14:0/i-13:0) (SMP0059330, PW060269)

Organism: Homo sapiens
Category: Disease

Description:
Cardiolipin (CL) is an important component of the inner mitochondrial membrane where it constitutes about 20% of the total lipid composition. It is essential for the optimal function of numerous enzymes that are involved in mitochondrial energy metabolism. (Wikipedia) Cardiolipin biosynthesis occurs mainly in the mitochondria, but there also exists an alternative synthesis route for CDP-diacylglycerol that takes place in the endoplasmic reticulum. This second route may supplement this pathway. All membrane-localized enzymes are coloured dark green in the image. First, dihydroxyacetone phosphate (or glycerone phosphate) from glycolysis is used by the cytosolic enzyme glycerol-3-phosphate dehydrogenase [NAD(+)] to synthesize sn-glycerol 3-phosphate. Second, the mitochondrial outer membrane enzyme glycerol-3-phosphate acyltransferase esterifies an acyl-group to the sn-1 position of sn-glycerol 3-phosphate to form 1-acyl-sn-glycerol 3-phosphate (lysophosphatidic acid or LPA). Third, the enzyme 1-acyl-sn-glycerol-3-phosphate acyltransferase converts LPA into phosphatidic acid (PA or 1,2-diacyl-sn-glycerol 3-phosphate) by esterifying an acyl-group to the sn-2 position of the glycerol backbone. PA is then transferred to the inner mitochondrial membrane to continue cardiolipin synthesis. Fourth, magnesium-dependent phosphatidate cytidylyltransferase catalyzes the conversion of PA into CDP-diacylglycerol. Fifth, CDP-diacylglycerol--glycerol-3-phosphate 3-phosphatidyltransferase synthesizes phosphatidylglycerophosphate (PGP). Sixth, phosphatidylglycerophosphatase and protein-tyrosine phosphatase dephosphorylates PGP to form phosphatidylglycerol (PG). Last, cardiolipin synthase catalyzes the synthesis of cardiolipin by transferring a phosphatidyl group from a second CDP-diacylglycerol to PG. It requires a divalent metal cation cofactor. Newly synthesized cardiolipins undergo remodeling, a process carried out by the enzyme tafazzin. A mutated tafazzin gene disrupts this post-synthetic remodeling and causes Barth syndrome (BTHS), an X-linked human disease (PMID: 16973164). BTHS patients seem to lack acyl specificity and consequently, many potential cardiolipin species can exist (PMID: 16226238).

Reactions and transport:
1. NADH + Dihydroxyacetone phosphate + Hydrogen Ion => NAD + Glycerol 3-phosphate; catalysed by Glycerol-3-phosphate dehydrogenase [NAD(+)], cytoplasmic (GPD1)
2. Isotridecanoyl-CoA + Glycerol 3-phosphate => Coenzyme A + LPA(i-13:0/0:0); catalysed by Glycerol-3-phosphate acyltransferase 1, mitochondrial (GPAM)
3. LPA(i-13:0/0:0) + Isononadecanoyl-CoA => Coenzyme A + PA(i-13:0/i-19:0); catalysed by 1-acyl-sn-glycerol-3-phosphate acyltransferase epsilon (AGPAT5)
4. Cytidine triphosphate + PA(i-13:0/i-19:0) => CDP-DG(i-13:0/i-19:0) + Pyrophosphate; catalysed by Phosphatidate cytidylyltransferase 2 (CDS2); EC 2.7.7.41
5. CDP-DG(i-13:0/i-19:0) + Glycerol 3-phosphate => PGP(i-13:0/i-19:0) + Cytidine monophosphate; catalysed by CDP-diacylglycerol--glycerol-3-phosphate 3-phosphatidyltransferase, mitochondrial (PGS1); EC 2.7.8.5
6. PGP(i-13:0/i-19:0) + Water => PG(i-13:0/i-19:0) + Phosphate; catalysed by Phosphatidylglycerophosphatase and protein-tyrosine phosphatase 1 (PTPMT1)
7. CDP-DG(i-14:0/i-13:0) + PG(i-13:0/i-19:0) => Cytidine monophosphate + CL(i-13:0/i-19:0/i-14:0/i-13:0); catalysed by Cardiolipin synthase (CRLS1)

Linked pathways:
Glycolysis via Dihydroxyacetone phosphate

Proteins:
Phosphatidate cytidylyltransferase 2 (CDS2, O95674); Cardiolipin synthase (CRLS1, Q9UJA2); CDP-diacylglycerol--glycerol-3-phosphate 3-phosphatidyltransferase, mitochondrial (PGS1, Q32NB8); Glycerol-3-phosphate acyltransferase 1, mitochondrial (GPAM, Q9HCL2); Glycerol-3-phosphate dehydrogenase [NAD(+)], cytoplasmic (GPD1, P21695); Phosphatidylglycerophosphatase and protein-tyrosine phosphatase 1 (PTPMT1, Q8WUK0); 1-acyl-sn-glycerol-3-phosphate acyltransferase epsilon (AGPAT5, Q9NUQ2)

Metabolites:
CDP-DG(i-13:0/i-19:0); CDP-DG(i-14:0/i-13:0); CL(i-13:0/i-19:0/i-14:0/i-13:0); Coenzyme A; Cytidine monophosphate; Cytidine triphosphate; Dihydroxyacetone phosphate; Glycerol 3-phosphate; Hydrogen Ion; Isononadecanoyl-CoA; Isotridecanoyl-CoA; LPA(i-13:0/0:0); NAD; NADH; PA(i-13:0/i-19:0); PG(i-13:0/i-19:0); PGP(i-13:0/i-19:0); Phosphate; Pyrophosphate; Water

References:
PMID 16678169, PMID 21173190, PMID 22409430, PMID 18238778, PMID 16460752, PMID 24549054, PMID 7772607, PMID 14702039, PMID 17974005